beta-Alanine metabolism in Aerococcus urinae
Subsystem of KBase model GCF_001543175.1, a genome-scale metabolic model of Aerococcus urinae. It holds 4 reactions and 3 genes.
The model file names no subsystems; reactions are grouped by the subsystem or pathway that their identifiers have in BiGG, VMH, KEGG or MetaCyc, so a group may be only a fragment of its pathway.

1. 3-Hydroxypropionyl-CoA hydro-lyase (rxn02181_c0), EC 4.2.1.116, 4.2.1.17
   3-Hydroxypropanoyl-CoA ⇌ H2O + Acrylyl-CoA  (cytosol)
   Genes: AWM73_RS04080 and AWM73_RS02310
   KEGG R03045

2. L-aspartate 1-carboxy-lyase (beta-alanine-forming) (rxn00346_c0), EC 4.1.1.11, 4.1.1.15
   L-Aspartate + H+ → CO2 + beta-Alanine  (cytosol)
   KEGG R00489

3. 3-aminopropanal:NAD+ oxidoreductase (rxn00653_c0), EC 1.2.1.-, 1.2.1.19, 1.2.1.3
   NADH + 2 H+ + beta-Alanine ⇌ H2O + NAD + 3-Aminopropanal  (cytosol)
   Genes: AWM73_RS00945
   KEGG R00904

4. (R)-Pantoate:beta-alanine ligase (AMP-forming) (rxn01791_c0), EC 6.3.2.1
   ATP + beta-Alanine + Pantoate → PPi + AMP + 2 H+ + PAN  (cytosol)
   KEGG R02473